# Caprolactam degradation - Salmonella enterica subsp. enterica serovar Typhi Ty21a
KEGG pathway sent00930
Organism: Salmonella enterica subsp. enterica serovar Typhi Ty21a (Prokaryotes > Bacteria > Enterobacteria > Salmonella)
Derived from the reference map by orthology, which does not show that the pathway is active here.
Class: Metabolism > Xenobiotics biodegradation and metabolism

[Reactions]
  5-Carboxy-2-pentenoyl-CoA => (3S)-3-Hydroxyadipyl-CoA. 5-Carboxy-2-pentenoyl-CoA + H2O <=> (3S)-3-Hydroxyadipyl-CoA (R06942, EC 4.2.1.17). Catalysed by 3-hydroxyacyl-CoA dehydrogenase / enoyl-CoA hydratase / 3-hydroxybutyryl-CoA epimerase: fadJ (TY21A_02420); 3-hydroxyacyl-CoA dehydrogenase / enoyl-CoA hydratase / 3-hydroxybutyryl-CoA epimerase / enoyl-CoA isomerase: fadB (TY21A_16800).
  (3S)-3-Hydroxyadipyl-CoA => 3-Oxoadipyl-CoA. (3S)-3-Hydroxyadipyl-CoA + NAD+ <=> 3-Oxoadipyl-CoA + NADH + H+ (R06941, EC 1.1.1.35). Catalysed by 3-hydroxyacyl-CoA dehydrogenase / enoyl-CoA hydratase / 3-hydroxybutyryl-CoA epimerase: fadJ; 3-hydroxyacyl-CoA dehydrogenase / enoyl-CoA hydratase / 3-hydroxybutyryl-CoA epimerase / enoyl-CoA isomerase: fadB.
